4 hydroxyphenylacetate catabolism in an organism or community that the file does not name
Subsystem of SRR9220794.asm1 (Gibbons-Lab/2021_microbiome_course_data), a genome-scale metabolic model of an organism or community that the file does not name. It holds 9 reactions and 6 genes.
The model file names no subsystems; reactions are grouped by the subsystem or pathway that their identifiers have in BiGG, VMH, KEGG or MetaCyc, so a group may be only a fragment of its pathway.

1. 4 hydroxyphenylacetate 3 monooxygenase nadh (4HOXPACMON), EC 1.14.14.9
   4 Hydroxyphenylacetic acid C8H8O3 + H+ + NADH + O2 => 3-4-Dihydroxyphenylacetate + H2O + NAD+  (cytosol)
   Genes: k141_245_128

2. 3 4 dihydroxyphenylacetate 2 3 dioxygenase (34DHPACDO), EC 1.13.11.15
   3-4-Dihydroxyphenylacetate + O2 => 2-Hydroxy-5-carboxymethylmuconate-Semialdehyde + H+  (cytosol)

3. 4 carboxy 2 hydroxymuconate 6 semialdehyde dehydrogenase (CMCMSAD), EC 1.1.1.312, 1.2.1.60
   2-Hydroxy-5-carboxymethylmuconate-Semialdehyde + H2O + NAD+ => 5-Carboxymethyl-2-hydroxymuconate + 2 H+ + NADH  (cytosol)
   Genes: k141_58_4 or k141_61_54

4. 5 carboxymethyl 2 hydroxymuconate delta isomerase (CMHMI), EC 5.3.3.10
   5-Carboxymethyl-2-hydroxymuconate => 5-Carboxy-2-oxohept-3-enedioate  (cytosol)

5. 5 carboxy 2 oxohept 3 enedioate decarboxylation (OPTCCL)
   5-Carboxy-2-oxohept-3-enedioate + H+ => 2-Hydroxyhepta-2-4-dienedioate + CO2  (cytosol)
   Genes: k141_20_11

6. 2hh24dd hydratase (2HH24DDH)
   2-Hydroxyhepta-2-4-dienedioate + H2O => 4-Hydroxy-2-ketopimelate  (cytosol)
   Genes: k141_257_9

7. 4h2kpi Lyase (4H2KPILY), EC 4.1.2.52
   4-Hydroxy-2-ketopimelate => Pyruvate + Succinic semialdehyde  (cytosol)
   Genes: k141_132_60

8. 4 hydroxyphenylacetate 3 monooxygenase nadh (HPA3MO), EC 1.14.14.9
   4-Hydroxyphenylacetate + H+ + NADH + O2 => 3-4-Dihydroxyphenylacetate + H2O + NAD+  (cytosol)
   Genes: k141_245_128

9. 3 4 dihydroxyphenylacetate 2 3 dioxygenase (DHPDO), EC 1.13.11.15
   3-4-Dihydroxyphenylacetate + O2 => 2-Hydroxy-5-carboxymethylmuconate-Semialdehyde + H+  (cytosol)

Genes: k141_257_9, k141_132_60, k141_245_128, k141_58_4, k141_61_54, k141_20_11